# 2-Oxocarboxylic acid metabolism - Macrococcoides caseolyticum
KEGG pathway mcl01210
Organism: Macrococcoides caseolyticum (Prokaryotes > Bacteria > Bacilli > Macrococcoides)
The steps and any description are KEGG's general ones. This genome's genes are matched to them by orthology.
Class: Pathway map

Citrate cycle, first carbon oxidation, oxaloacetate => 2-oxoglutarate (module M00010, complete in this genome)
(1) Oxaloacetate + Acetyl-CoA => Citrate. Citrate + CoA <=> Acetyl-CoA + H2O + Oxaloacetate (R00351, EC 2.3.3.1, 2.3.3.5). Catalysed by citrate synthase: citZ (MCCL_1362).
(2) Citrate => Isocitrate. Citrate <=> cis-Aconitate + H2O (R01325, EC 4.2.1.3). Catalysed by aconitate hydratase: citB (MCCL_1008). Then: Isocitrate <=> cis-Aconitate + H2O (R01900, EC 4.2.1.3). Catalysed by aconitate hydratase: citB. Alternatively: Citrate <=> Isocitrate (R01324, EC 4.2.1.3). Catalysed by aconitate hydratase: citB.
(3) Isocitrate => 2-Oxoglutarate. Isocitrate + NADP+ <=> Oxalosuccinate + NADPH + H+ (R01899, EC 1.1.1.42). Catalysed by isocitrate dehydrogenase: citC (MCCL_1361). Then: Oxalosuccinate <=> 2-Oxoglutarate + CO2 (R00268, EC 1.1.1.42). Catalysed by isocitrate dehydrogenase: citC. Alternatively: Isocitrate + NADP+ <=> 2-Oxoglutarate + CO2 + NADPH + H+ (R00267, EC 1.1.1.42). Catalysed by isocitrate dehydrogenase: citC.

Valine/isoleucine biosynthesis, pyruvate => valine / 2-oxobutanoate => isoleucine (module M00019, partly present)
(1) Pyruvate => (S)-2-Acetolactate. (S)-2-Acetolactate + CO2 <=> 2 Pyruvate (R00226, EC 2.2.1.6). Catalysed by acetolactate synthase I/II/III large subunit: alsS (MCCL_0010), ilvB (MCCL_0859).
(2) (S)-2-Acetolactate <=> 3-Hydroxy-3-methyl-2-oxobutanoic acid (R05071, EC 1.1.1.86). Catalysed by ketol-acid reductoisomerase: ilvC (MCCL_0858).
(3) 3-Hydroxy-3-methyl-2-oxobutanoic acid => (R)-2,3-Dihydroxy-3-methylbutanoate. (R)-2,3-Dihydroxy-3-methylbutanoate + NADP+ <=> 3-Hydroxy-3-methyl-2-oxobutanoic acid + NADPH + H+ (R04440, EC 1.1.1.86). Catalysed by ketol-acid reductoisomerase: ilvC.
- Alternative to steps 2-3: (S)-2-Acetolactate => (R)-2,3-Dihydroxy-3-methylbutanoate. (R)-2,3-Dihydroxy-3-methylbutanoate + NADP+ <=> (S)-2-Acetolactate + NADPH + H+ (R04439, EC 1.1.1.86). Catalysed by ketol-acid reductoisomerase: ilvC.
(4) (R)-2,3-Dihydroxy-3-methylbutanoate => 3-Methyl-2-oxobutanoic acid. (R)-2,3-Dihydroxy-3-methylbutanoate <=> 3-Methyl-2-oxobutanoic acid + H2O (R04441, EC 4.2.1.9). Catalysed by dihydroxy-acid dehydratase: ilvD (MCCL_0860).
(5) 3-Methyl-2-oxobutanoic acid <=> L-Valine. L-Valine + 2-Oxoglutarate <=> 3-Methyl-2-oxobutanoic acid + L-Glutamate (R01214, EC 2.6.1.42). Catalysed by branched-chain amino acid aminotransferase: ilvE (MCCL_1855).
(6) New starting compound: 2-Oxobutanoate => (S)-2-Aceto-2-hydroxybutanoate. Pyruvate + 2-Oxobutanoate <=> (S)-2-Aceto-2-hydroxybutanoate + CO2 (R08648, EC 2.2.1.6). Catalysed by acetolactate synthase I/II/III large subunit: alsS, ilvB.
(7) (S)-2-Aceto-2-hydroxybutanoate <=> (R)-3-Hydroxy-3-methyl-2-oxopentanoate (R05069, EC 1.1.1.86). Catalysed by ketol-acid reductoisomerase: ilvC.
(8) (R)-3-Hydroxy-3-methyl-2-oxopentanoate => (R)-2,3-Dihydroxy-3-methylpentanoate. (R)-2,3-Dihydroxy-3-methylpentanoate + NADP+ <=> (R)-3-Hydroxy-3-methyl-2-oxopentanoate + NADPH + H+ (R05068, EC 1.1.1.86). Catalysed by ketol-acid reductoisomerase: ilvC.
(9) (R)-2,3-Dihydroxy-3-methylpentanoate => (S)-3-Methyl-2-oxopentanoic acid. (R)-2,3-Dihydroxy-3-methylpentanoate <=> (S)-3-Methyl-2-oxopentanoic acid + H2O (R05070, EC 4.2.1.9). Catalysed by dihydroxy-acid dehydratase: ilvD.
(10) (S)-3-Methyl-2-oxopentanoic acid <=> L-Isoleucine. L-Isoleucine + 2-Oxoglutarate <=> (S)-3-Methyl-2-oxopentanoic acid + L-Glutamate (R02199, EC 2.6.1.42). Catalysed by branched-chain amino acid aminotransferase: ilvE.

Further reactions
- L-Aspartate => 4-Phospho-L-aspartate. ATP + L-Aspartate <=> ADP + 4-Phospho-L-aspartate (R00480, EC 2.7.2.4). Catalysed by aspartate kinase: thrA (MCCL_0984), lysC (MCCL_1048).
- 4-Phospho-L-aspartate => L-Aspartate 4-semialdehyde. L-Aspartate 4-semialdehyde + Orthophosphate + NADP+ <=> 4-Phospho-L-aspartate + NADPH + H+ (R02291, EC 1.2.1.11). Catalysed by aspartate-semialdehyde dehydrogenase: asd (MCCL_1049).
- 2-Oxoglutarate => Succinyl-CoA. 2 Reduced ferredoxin + Succinyl-CoA + CO2 + 2 H+ <=> 2 Oxidized ferredoxin + 2-Oxoglutarate + CoA (R01197, EC 1.2.7.11, 1.2.7.3). Catalysed by 2-oxoglutarate/2-oxoacid ferredoxin oxidoreductase subunit alpha: porA (MCCL_0878); 2-oxoglutarate/2-oxoacid ferredoxin oxidoreductase subunit beta: porB (MCCL_0879).
- 2-Oxoglutarate => Succinyl-CoA. 2-Oxoglutarate + CoA + NAD+ <=> Succinyl-CoA + CO2 + NADH + H+ (R08549, EC 1.2.1.105). Catalysed by 2-oxoglutarate dehydrogenase E1 component: MCCL_1064; dihydrolipoyl dehydrogenase: pdhD (MCCL_0713); 2-oxoglutarate dehydrogenase E2 component (dihydrolipoamide succinyltransferase): odhB (MCCL_1063).
- 2-Oxoadipate => Glutaryl-CoA. 2-Oxoadipate + CoA + NAD+ <=> Glutaryl-CoA + CO2 + NADH + H+ (R01933, EC 1.2.1.-). Catalysed by dihydrolipoyl dehydrogenase: pdhD; 2-oxoglutarate dehydrogenase E2 component (dihydrolipoamide succinyltransferase): odhB.
- Pyruvate => Acetyl-CoA. Pyruvate + CoA + NAD+ <=> Acetyl-CoA + CO2 + NADH + H+ (R00209, EC 1.2.1.104). Catalysed by pyruvate dehydrogenase E1 component subunit alpha: pdhA (MCCL_0710); pyruvate dehydrogenase E1 component subunit beta: pdhB (MCCL_0711); dihydrolipoyl dehydrogenase: pdhD; pyruvate dehydrogenase E2 component (dihydrolipoyllysine-residue acetyltransferase): pdhC (MCCL_0712).
- Pyruvate => Acetyl-CoA. 2 Reduced ferredoxin + Acetyl-CoA + CO2 + 2 H+ <=> 2 Oxidized ferredoxin + Pyruvate + CoA (R01196, EC 1.2.7.11). Catalysed by 2-oxoglutarate/2-oxoacid ferredoxin oxidoreductase subunit alpha: porA; 2-oxoglutarate/2-oxoacid ferredoxin oxidoreductase subunit beta: porB.
- (S)-2-Acetolactate => (R)-Acetoin. (S)-2-Acetolactate <=> (R)-Acetoin + CO2 (R02948, EC 4.1.1.5). Catalysed by acetolactate decarboxylase: alsD (MCCL_0011).
- 3-Methyl-2-oxobutanoic acid => 2-Methylpropanoyl-CoA. 3-Methyl-2-oxobutanoic acid + CoA + NAD+ <=> 2-Methylpropanoyl-CoA + CO2 + NADH + H+ (R01210, EC 1.2.1.25). Catalysed by dihydrolipoyl dehydrogenase: pdhD.
- 2-Oxobutanoate <=> (S)-2-Aminobutanoate. (S)-2-Aminobutanoate + 2-Oxoglutarate <=> 2-Oxobutanoate + L-Glutamate (R10991, EC 2.6.1.42). Catalysed by branched-chain amino acid aminotransferase: ilvE.
- (S)-3-Methyl-2-oxopentanoic acid => (S)-2-Methylbutanoyl-CoA. (S)-3-Methyl-2-oxopentanoic acid + CoA + NAD+ <=> (S)-2-Methylbutanoyl-CoA + CO2 + NADH + H+ (R03171, EC 1.2.1.25). Catalysed by dihydrolipoyl dehydrogenase: pdhD.
- 4-Methyl-2-oxopentanoate <=> L-Leucine. L-Leucine + 2-Oxoglutarate <=> 4-Methyl-2-oxopentanoate + L-Glutamate (R01090, EC 2.6.1.42). Catalysed by branched-chain amino acid aminotransferase: ilvE.
- 4-Methyl-2-oxopentanoate => 3-Methylbutanoyl-CoA. 4-Methyl-2-oxopentanoate + CoA + NAD+ <=> 3-Methylbutanoyl-CoA + CO2 + NADH + H+ (R01651, EC 1.2.1.25). Catalysed by dihydrolipoyl dehydrogenase: pdhD.
- Links 2-Oxo-5-methylthiopentanoic acid and Homomethionine. 2-Oxo-5-methylthiopentanoic acid + L-Amino acid <=> Homomethionine + 2-Oxo acid (R08622, EC 2.6.1.-). Catalysed by branched-chain amino acid aminotransferase: ilvE.
- Links 2-Oxo-6-methylthiohexanoic acid and Dihomomethionine. 2-Oxo-6-methylthiohexanoic acid + L-Amino acid <=> Dihomomethionine + 2-Oxo acid (R08626, EC 2.6.1.-). Catalysed by branched-chain amino acid aminotransferase: ilvE.

Modules complete in this genome
- Citrate cycle, first carbon oxidation, oxaloacetate => 2-oxoglutarate (M00010)
- Citrate cycle, second carbon oxidation, 2-oxoglutarate => oxaloacetate (M00011)
- Pyruvate oxidation, pyruvate => acetyl-CoA (M00307)
